tarmodelcandida (hongzhonglu/AlphaGEM): Glycerophospholipid metabolism (part 4 of 4)
Organism: an organism or community that the file does not name
407 reactions and 24 genes.

292. CL (1-16:0, 2-18:1, 3-16:0, 4-18:1) phospholipase (1-position), mitochondrial membrane (r_2600), EC 3.5.1.-
   H2O + cardiolipin (1-16:0, 2-18:1, 3-16:0, 4-18:1) → H+ + palmitate + monolysocardiolipin (2-18:1, 3-16:0, 4-18:1)  (mitochondrial membrane)
   Genes: A0A1D8PPD3
   Evidence: PMID 22345606

293. CL (1-16:0, 2-18:1, 3-16:0, 4-18:1) phospholipase (3-position), mitochondrial membrane (r_2616), EC 3.5.1.-
   H2O + cardiolipin (1-16:0, 2-18:1, 3-16:0, 4-18:1) → H+ + palmitate + monolysocardiolipin (1-16:0, 2-18:1, 4-18:1)  (mitochondrial membrane)
   Genes: A0A1D8PPD3
   Evidence: PMID 22345606

294. CL synthase (1-16:1, 2-18:1, 3-16:0, 4-18:1), mitochondrial membrane (r_2582), EC 2.7.8.41
   CDP-diacylglycerol (1-16:1, 2-18:1) + phosphatidylglycerol (1-16:0, 2-18:1) → 2 H+ + CMP + cardiolipin (1-16:1, 2-18:1, 3-16:0, 4-18:1)  (mitochondrial membrane)
   Genes: Q5AB72
   Evidence: PMID 22345606
   Note: model.S(1588,1274) curated (PR #222)

295. PG phospholipase C (1-16:0, 2-18:1), mitochondrial membrane (r_3102), EC 3.1.4.-
   H2O + phosphatidylglycerol (1-16:0, 2-18:1) → 2 H+ + glycerol 3-phosphate + diglyceride (1-16:0, 2-18:1)  (mitochondrial membrane)
   Genes: Q59S57
   Evidence: PMID 22345606
   Note: model.S(1588,1776) curated (PR #222)

296. phosphatidylglycerolphosphate synthase (1-16:1, 2-18:1), mitochondrial membrane (r_2541), EC 2.7.8.5
   CDP-diacylglycerol (1-16:1, 2-18:1) + glycerol 3-phosphate → CMP + 3-(3-sn-phosphatidyl)-sn-glycerol 1-phosphate (1-16:1, 2-18:1)  (mitochondrial membrane)
   Genes: A0A1D8PQL5
   Evidence: PMID 22345606
   Note: model.S(1588,1233) curated (PR #222)

297. PGP phosphatase (1-16:1, 2-18:1), mitochondrial membrane (r_2547), EC 3.1.3.27
   3-(3-sn-phosphatidyl)-sn-glycerol 1-phosphate (1-16:1, 2-18:1) + H2O → 2 H+ + phosphate + phosphatidylglycerol (1-16:1, 2-18:1)  (mitochondrial membrane)
   Genes: A0A1D8PPL4
   Evidence: PMID 22345606
   Note: model.S(1588,1239) curated (PR #222)

298. CL synthase (1-16:0, 2-16:1, 3-16:1, 4-18:1), mitochondrial membrane (r_2553), EC 2.7.8.41
   CDP-diacylglycerol (1-16:0, 2-16:1) + phosphatidylglycerol (1-16:1, 2-18:1) → 2 H+ + CMP + cardiolipin (1-16:0, 2-16:1, 3-16:1, 4-18:1)  (mitochondrial membrane)
   Genes: Q5AB72
   Evidence: PMID 22345606
   Note: model.S(1588,1245) curated (PR #222)

299. CL synthase (1-16:1, 2-16:1, 3-16:1, 4-18:1), mitochondrial membrane (r_2559), EC 2.7.8.41
   CDP-diacylglycerol (1-16:1, 2-16:1) + phosphatidylglycerol (1-16:1, 2-18:1) → 2 H+ + CMP + cardiolipin (1-16:1, 2-16:1, 3-16:1, 4-18:1)  (mitochondrial membrane)
   Genes: Q5AB72
   Evidence: PMID 22345606
   Note: model.S(1588,1251) curated (PR #222)

300. CL synthase (1-18:0, 2-16:1, 3-16:1, 4-18:1), mitochondrial membrane (r_2565), EC 2.7.8.41
   CDP-diacylglycerol (1-18:0, 2-16:1) + phosphatidylglycerol (1-16:1, 2-18:1) → 2 H+ + CMP + cardiolipin (1-18:0, 2-16:1, 3-16:1, 4-18:1)  (mitochondrial membrane)
   Genes: Q5AB72
   Evidence: PMID 22345606
   Note: model.S(1588,1257) curated (PR #222)

301. CL synthase (1-18:1, 2-16:1, 3-16:1, 4-18:1), mitochondrial membrane (r_2571), EC 2.7.8.41
   CDP-diacylglycerol (1-18:1, 2-16:1) + phosphatidylglycerol (1-16:1, 2-18:1) → 2 H+ + CMP + cardiolipin (1-18:1, 2-16:1, 3-16:1, 4-18:1)  (mitochondrial membrane)
   Genes: Q5AB72
   Evidence: PMID 22345606
   Note: model.S(1588,1263) curated (PR #222)

302. CL synthase (1-16:0, 2-18:1, 3-16:1, 4-18:1), mitochondrial membrane (r_2577), EC 2.7.8.41
   CDP-diacylglycerol (1-16:0, 2-18:1) + phosphatidylglycerol (1-16:1, 2-18:1) → 2 H+ + CMP + cardiolipin (1-16:0, 2-18:1, 3-16:1, 4-18:1)  (mitochondrial membrane)
   Genes: Q5AB72
   Evidence: PMID 22345606
   Note: model.S(1588,1269) curated (PR #222)

303. CL synthase (1-16:1, 2-18:1, 3-16:1, 4-18:1), mitochondrial membrane (r_2583), EC 2.7.8.41
   CDP-diacylglycerol (1-16:1, 2-18:1) + phosphatidylglycerol (1-16:1, 2-18:1) → 2 H+ + CMP + cardiolipin (1-16:1, 2-18:1, 3-16:1, 4-18:1)  (mitochondrial membrane)
   Genes: Q5AB72
   Evidence: PMID 22345606
   Note: model.S(1588,1275) curated (PR #222)

304. PG phospholipase C (1-16:1, 2-18:1), mitochondrial membrane (r_3103), EC 3.1.4.-
   H2O + phosphatidylglycerol (1-16:1, 2-18:1) → 2 H+ + glycerol 3-phosphate + diglyceride (1-16:1, 2-18:1)  (mitochondrial membrane)
   Genes: Q59S57
   Evidence: PMID 22345606
   Note: model.S(1588,1777) curated (PR #222)

305. CDP-diacylglycerol synthase (1-16:1, 2-16:1), mitochondrial membrane (r_2441), EC 2.7.7.41
   CTP + H+ + phosphatidate (1-16:1, 2-16:1) ⇌ diphosphate + CDP-diacylglycerol (1-16:1, 2-16:1)  (mitochondrial membrane)
   Genes: A0A1D8PNV9
   Evidence: PMID 22345606

306. CDP-diacylglycerol synthase (1-18:0, 2-16:1), mitochondrial membrane (r_2442), EC 2.7.7.41
   CTP + H+ + phosphatidate (1-18:0, 2-16:1) ⇌ diphosphate + CDP-diacylglycerol (1-18:0, 2-16:1)  (mitochondrial membrane)
   Genes: A0A1D8PNV9
   Evidence: PMID 22345606

307. CDP-diacylglycerol synthase (1-18:1, 2-16:1), mitochondrial membrane (r_2443), EC 2.7.7.41
   CTP + H+ + phosphatidate (1-18:1, 2-16:1) ⇌ diphosphate + CDP-diacylglycerol (1-18:1, 2-16:1)  (mitochondrial membrane)
   Genes: A0A1D8PNV9
   Evidence: PMID 22345606

308. CDP-diacylglycerol synthase (1-16:0, 2-18:1), mitochondrial membrane (r_2444), EC 2.7.7.41
   CTP + H+ + phosphatidate (1-16:0, 2-18:1) ⇌ diphosphate + CDP-diacylglycerol (1-16:0, 2-18:1)  (mitochondrial membrane)
   Genes: A0A1D8PNV9
   Evidence: PMID 22345606

309. CDP-diacylglycerol synthase (1-16:1, 2-18:1), mitochondrial membrane (r_2445), EC 2.7.7.41
   CTP + H+ + phosphatidate (1-16:1, 2-18:1) ⇌ diphosphate + CDP-diacylglycerol (1-16:1, 2-18:1)  (mitochondrial membrane)
   Genes: A0A1D8PNV9
   Evidence: PMID 22345606

310. lysoPI acyltransferase (1-18:0, 2-16:1), ER membrane (r_2462), EC 2.3.-.-
   stearoyl-CoA + sn-2-acyl-1-lysophosphatidylinositol (16:1) ⇌ CoA + 1-phosphatidyl-1D-myo-inositol (1-18:0, 2-16:1)  (erm)
   Genes: A0A1D8PPL6
   Evidence: PMID 22345606

311. lysoPI acyltransferase (1-18:0, 2-18:1), ER membrane (r_2463), EC 2.3.-.-
   stearoyl-CoA + sn-2-acyl-1-lysophosphatidylinositol (18:1) ⇌ CoA + 1-phosphatidyl-1D-myo-inositol (1-18:0, 2-18:1)  (erm)
   Genes: A0A1D8PPL6
   Evidence: PMID 22345606

312. PS decarboxylase (1-16:0, 2-16:1), mitochondrial membrane (r_2464), EC 4.1.1.65
   phosphatidyl-L-serine (1-16:0, 2-16:1) → CO2 + phosphatidylethanolamine (1-16:0, 2-16:1)  (mitochondrial membrane)
   Genes: Q5ABC5
   Evidence: PMID 22345606
   Note: model.S(1588,1156) curated (PR #222)

313. PS decarboxylase (1-16:1, 2-16:1), mitochondrial membrane (r_2465), EC 4.1.1.65
   phosphatidyl-L-serine (1-16:1, 2-16:1) → CO2 + phosphatidylethanolamine (1-16:1, 2-16:1)  (mitochondrial membrane)
   Genes: Q5ABC5
   Evidence: PMID 22345606
   Note: model.S(1588,1157) curated (PR #222)

314. PS decarboxylase (1-18:0, 2-16:1), mitochondrial membrane (r_2466), EC 4.1.1.65
   phosphatidyl-L-serine (1-18:0, 2-16:1) → CO2 + phosphatidylethanolamine (1-18:0, 2-16:1)  (mitochondrial membrane)
   Genes: Q5ABC5
   Evidence: PMID 22345606
   Note: model.S(1588,1158) curated (PR #222)

315. PS decarboxylase (1-18:1, 2-16:1), mitochondrial membrane (r_2467), EC 4.1.1.65
   phosphatidyl-L-serine (1-18:1, 2-16:1) → CO2 + phosphatidylethanolamine (1-18:1, 2-16:1)  (mitochondrial membrane)
   Genes: Q5ABC5
   Evidence: PMID 22345606
   Note: model.S(1588,1159) curated (PR #222)

316. PS decarboxylase (1-16:0, 2-18:1), mitochondrial membrane (r_2468), EC 4.1.1.65
   phosphatidyl-L-serine (1-16:0, 2-18:1) → CO2 + phosphatidylethanolamine (1-16:0, 2-18:1)  (mitochondrial membrane)
   Genes: Q5ABC5
   Evidence: PMID 22345606
   Note: model.S(1588,1160) curated (PR #222)

317. PS decarboxylase (1-16:1, 2-18:1), mitochondrial membrane (r_2469), EC 4.1.1.65
   phosphatidyl-L-serine (1-16:1, 2-18:1) → CO2 + phosphatidylethanolamine (1-16:1, 2-18:1)  (mitochondrial membrane)
   Genes: Q5ABC5
   Evidence: PMID 22345606
   Note: model.S(1588,1161) curated (PR #222)

318. PS decarboxylase (1-18:0, 2-18:1), mitochondrial membrane (r_2470), EC 4.1.1.65
   phosphatidyl-L-serine (1-18:0, 2-18:1) → CO2 + phosphatidylethanolamine (1-18:0, 2-18:1)  (mitochondrial membrane)
   Genes: Q5ABC5
   Evidence: PMID 22345606
   Note: model.S(1588,1162) curated (PR #222)

319. PS decarboxylase (1-18:1, 2-18:1), mitochondrial membrane (r_2471), EC 4.1.1.65
   phosphatidyl-L-serine (1-18:1, 2-18:1) → CO2 + phosphatidylethanolamine (1-18:1, 2-18:1)  (mitochondrial membrane)
   Genes: Q5ABC5
   Evidence: PMID 22345606
   Note: model.S(1588,1163) curated (PR #222)

320. DAG kinase (1-16:0, 2-16:1), ER membrane (r_2512), EC 2.7.1.174
   H+ + diglyceride (1-16:0, 2-16:1) + CTP → phosphatidate (1-16:0, 2-16:1) + CDP  (erm)
   Genes: Q5AD22
   Evidence: PMID 22345606
   Note: model.S(1281,1204) curated (PR #222)

321. CDP-diacylglycerol synthase (1-16:0, 2-16:1), ER membrane (r_2432), EC 2.7.7.41
   H+ + phosphatidate (1-16:0, 2-16:1) + CTP ⇌ diphosphate + CDP-diacylglycerol (1-16:0, 2-16:1)  (erm)
   Genes: A0A1D8PNV9
   Evidence: PMID 22345606

322. PS synthase (1-16:0, 2-16:1), ER membrane (r_2446), EC 2.7.8.8
   CDP-diacylglycerol (1-16:0, 2-16:1) + L-serine → 2 H+ + CMP + phosphatidyl-L-serine (1-16:0, 2-16:1)  (erm)
   Genes: A0A1D8PF32
   Evidence: PMID 22345606
   Note: model.S(1281,1138) curated (PR #222)

323. DAG kinase (1-16:1, 2-16:1), ER membrane (r_2513), EC 2.7.1.174
   H+ + diglyceride (1-16:1, 2-16:1) + CTP → phosphatidate (1-16:1, 2-16:1) + CDP  (erm)
   Genes: Q5AD22
   Evidence: PMID 22345606
   Note: model.S(1281,1205) curated (PR #222)

324. CDP-diacylglycerol synthase (1-16:1, 2-16:1), ER membrane (r_2433), EC 2.7.7.41
   H+ + phosphatidate (1-16:1, 2-16:1) + CTP ⇌ diphosphate + CDP-diacylglycerol (1-16:1, 2-16:1)  (erm)
   Genes: A0A1D8PNV9
   Evidence: PMID 22345606

325. PS synthase (1-16:1, 2-16:1), ER membrane (r_2447), EC 2.7.8.8
   CDP-diacylglycerol (1-16:1, 2-16:1) + L-serine → 2 H+ + CMP + phosphatidyl-L-serine (1-16:1, 2-16:1)  (erm)
   Genes: A0A1D8PF32
   Evidence: PMID 22345606
   Note: model.S(1281,1139) curated (PR #222)

326. DAG kinase (1-18:0, 2-16:1), ER membrane (r_2514), EC 2.7.1.174
   H+ + diglyceride (1-18:0, 2-16:1) + CTP → phosphatidate (1-18:0, 2-16:1) + CDP  (erm)
   Genes: Q5AD22
   Evidence: PMID 22345606
   Note: model.S(1281,1206) curated (PR #222)

327. CDP-diacylglycerol synthase (1-18:0, 2-16:1), ER membrane (r_2434), EC 2.7.7.41
   H+ + phosphatidate (1-18:0, 2-16:1) + CTP ⇌ diphosphate + CDP-diacylglycerol (1-18:0, 2-16:1)  (erm)
   Genes: A0A1D8PNV9
   Evidence: PMID 22345606

328. PS synthase (1-18:0, 2-16:1), ER membrane (r_2448), EC 2.7.8.8
   CDP-diacylglycerol (1-18:0, 2-16:1) + L-serine → 2 H+ + CMP + phosphatidyl-L-serine (1-18:0, 2-16:1)  (erm)
   Genes: A0A1D8PF32
   Evidence: PMID 22345606
   Note: model.S(1281,1140) curated (PR #222)

329. DAG kinase (1-18:1, 2-16:1), ER membrane (r_2515), EC 2.7.1.174
   H+ + diglyceride (1-18:1, 2-16:1) + CTP → phosphatidate (1-18:1, 2-16:1) + CDP  (erm)
   Genes: Q5AD22
   Evidence: PMID 22345606
   Note: model.S(1281,1207) curated (PR #222)

330. CDP-diacylglycerol synthase (1-18:1, 2-16:1), ER membrane (r_2435), EC 2.7.7.41
   H+ + phosphatidate (1-18:1, 2-16:1) + CTP ⇌ diphosphate + CDP-diacylglycerol (1-18:1, 2-16:1)  (erm)
   Genes: A0A1D8PNV9
   Evidence: PMID 22345606

331. PS synthase (1-18:1, 2-16:1), ER membrane (r_2449), EC 2.7.8.8
   CDP-diacylglycerol (1-18:1, 2-16:1) + L-serine → 2 H+ + CMP + phosphatidyl-L-serine (1-18:1, 2-16:1)  (erm)
   Genes: A0A1D8PF32
   Evidence: PMID 22345606
   Note: model.S(1281,1141) curated (PR #222)

332. DAG kinase (1-16:0, 2-18:1), ER membrane (r_2516), EC 2.7.1.174
   H+ + diglyceride (1-16:0, 2-18:1) + CTP → phosphatidate (1-16:0, 2-18:1) + CDP  (erm)
   Genes: Q5AD22
   Evidence: PMID 22345606
   Note: model.S(1281,1208) curated (PR #222)

333. CDP-diacylglycerol synthase (1-16:0, 2-18:1), ER membrane (r_2436), EC 2.7.7.41
   H+ + phosphatidate (1-16:0, 2-18:1) + CTP ⇌ diphosphate + CDP-diacylglycerol (1-16:0, 2-18:1)  (erm)
   Genes: A0A1D8PNV9
   Evidence: PMID 22345606

334. PS synthase (1-16:0, 2-18:1), ER membrane (r_2450), EC 2.7.8.8
   CDP-diacylglycerol (1-16:0, 2-18:1) + L-serine → 2 H+ + CMP + phosphatidyl-L-serine (1-16:0, 2-18:1)  (erm)
   Genes: A0A1D8PF32
   Evidence: PMID 22345606
   Note: model.S(1281,1142) curated (PR #222)

335. DAG kinase (1-16:1, 2-18:1), ER membrane (r_2517), EC 2.7.1.174
   H+ + diglyceride (1-16:1, 2-18:1) + CTP → phosphatidate (1-16:1, 2-18:1) + CDP  (erm)
   Genes: Q5AD22
   Evidence: PMID 22345606
   Note: model.S(1281,1209) curated (PR #222)

336. CDP-diacylglycerol synthase (1-16:1, 2-18:1), ER membrane (r_2437), EC 2.7.7.41
   H+ + phosphatidate (1-16:1, 2-18:1) + CTP ⇌ diphosphate + CDP-diacylglycerol (1-16:1, 2-18:1)  (erm)
   Genes: A0A1D8PNV9
   Evidence: PMID 22345606

337. PS synthase (1-16:1, 2-18:1), ER membrane (r_2451), EC 2.7.8.8
   CDP-diacylglycerol (1-16:1, 2-18:1) + L-serine → 2 H+ + CMP + phosphatidyl-L-serine (1-16:1, 2-18:1)  (erm)
   Genes: A0A1D8PF32
   Evidence: PMID 22345606
   Note: model.S(1281,1143) curated (PR #222)

338. DAG kinase (1-18:0, 2-18:1), ER membrane (r_2518), EC 2.7.1.174
   H+ + diglyceride (1-18:0, 2-18:1) + CTP → phosphatidate (1-18:0, 2-18:1) + CDP  (erm)
   Genes: Q5AD22
   Evidence: PMID 22345606
   Note: model.S(1281,1210) curated (PR #222)

339. CDP-diacylglycerol synthase (1-18:0, 2-18:1), ER membrane (r_2438), EC 2.7.7.41
   H+ + phosphatidate (1-18:0, 2-18:1) + CTP ⇌ diphosphate + CDP-diacylglycerol (1-18:0, 2-18:1)  (erm)
   Genes: A0A1D8PNV9
   Evidence: PMID 22345606

340. PS synthase (1-18:0, 2-18:1), ER membrane (r_2452), EC 2.7.8.8
   CDP-diacylglycerol (1-18:0, 2-18:1) + L-serine → 2 H+ + CMP + phosphatidyl-L-serine (1-18:0, 2-18:1)  (erm)
   Genes: A0A1D8PF32
   Evidence: PMID 22345606
   Note: model.S(1281,1144) curated (PR #222)

341. DAG kinase (1-18:1, 2-18:1), ER membrane (r_2519), EC 2.7.1.174
   H+ + diglyceride (1-18:1, 2-18:1) + CTP → phosphatidate (1-18:1, 2-18:1) + CDP  (erm)
   Genes: Q5AD22
   Evidence: PMID 22345606
   Note: model.S(1281,1211) curated (PR #222)

342. CDP-diacylglycerol synthase (1-18:1, 2-18:1), ER membrane (r_2439), EC 2.7.7.41
   H+ + phosphatidate (1-18:1, 2-18:1) + CTP ⇌ diphosphate + CDP-diacylglycerol (1-18:1, 2-18:1)  (erm)
   Genes: A0A1D8PNV9
   Evidence: PMID 22345606

343. PS synthase (1-18:1, 2-18:1), ER membrane (r_2453), EC 2.7.8.8
   CDP-diacylglycerol (1-18:1, 2-18:1) + L-serine → 2 H+ + CMP + phosphatidyl-L-serine (1-18:1, 2-18:1)  (erm)
   Genes: A0A1D8PF32
   Evidence: PMID 22345606
   Note: model.S(1281,1145) curated (PR #222)

344. ethanolaminephosphotransferase (1-16:0, 2-16:1), ER membrane (r_2520), EC 2.7.8.1, 2.7.8.2
   diglyceride (1-16:0, 2-16:1) + CDP-ethanolamine → H+ + CMP + phosphatidylethanolamine (1-16:0, 2-16:1)  (erm)
   Genes: Q59M00
   Evidence: PMID 22345606

345. PE methyltransferase (1-16:0, 2-16:1), ER membrane (r_2488), EC 2.1.1.17, 2.1.1.71
   phosphatidylethanolamine (1-16:0, 2-16:1) + S-adenosyl-L-methionine → H+ + S-adenosyl-L-homocysteine + phosphatidyl-N-methylethanolamine (1-16:0, 2-16:1)  (erm)
   Genes: Q59LV5 or A0A1D8PKM5
   Evidence: PMID 22345606

346. phosphatidyl-N-methylethanolamine methyltransferase (1-16:0, 2-16:1), ER membrane (r_2496), EC 2.1.1.17, 2.1.1.71
   S-adenosyl-L-methionine + phosphatidyl-N-methylethanolamine (1-16:0, 2-16:1) → H+ + S-adenosyl-L-homocysteine + phosphatidyl-N,N-dimethylethanolamine (1-16:0, 2-16:1)  (erm)
   Genes: A0A1D8PKM5
   Evidence: PMID 22345606

347. phosphatidyl-N,N-dimethylethanolamine methyltransferase (1-16:0, 2-16:1), ER membrane (r_2504), EC 2.1.1.17, 2.1.1.71
   S-adenosyl-L-methionine + phosphatidyl-N,N-dimethylethanolamine (1-16:0, 2-16:1) → H+ + S-adenosyl-L-homocysteine + phosphatidylcholine (1-16:0, 2-16:1)  (erm)
   Genes: A0A1D8PKM5
   Evidence: PMID 22345606

348. PC phospholipase B (1-16:0, 2-16:1), ER membrane (r_3022), EC 3.1.1.5
   H2O + phosphatidylcholine (1-16:0, 2-16:1) → H+ + palmitoleate + 1-acylglycerophosphocholine (16:0)  (erm)
   Genes: Q5A368
   Evidence: PMID 22345606

349. LPC phospholipase B (16:0), ER membrane (r_3030), EC 3.1.1.5
   H2O + 1-acylglycerophosphocholine (16:0) → H+ + palmitate + sn-glycero-3-phosphocholine  (erm)
   Genes: Q5A368
   Evidence: PMID 22345606

350. ethanolaminephosphotransferase (1-16:1, 2-16:1), ER membrane (r_2521), EC 2.7.8.1, 2.7.8.2
   diglyceride (1-16:1, 2-16:1) + CDP-ethanolamine → H+ + CMP + phosphatidylethanolamine (1-16:1, 2-16:1)  (erm)
   Genes: Q59M00
   Evidence: PMID 22345606

351. PE methyltransferase (1-16:1, 2-16:1), ER membrane (r_2489), EC 2.1.1.17, 2.1.1.71
   S-adenosyl-L-methionine + phosphatidylethanolamine (1-16:1, 2-16:1) → H+ + S-adenosyl-L-homocysteine + phosphatidyl-N-methylethanolamine (1-16:1, 2-16:1)  (erm)
   Genes: Q59LV5 or A0A1D8PKM5
   Evidence: PMID 22345606

352. phosphatidyl-N-methylethanolamine methyltransferase (1-16:1, 2-16:1), ER membrane (r_2497), EC 2.1.1.17, 2.1.1.71
   S-adenosyl-L-methionine + phosphatidyl-N-methylethanolamine (1-16:1, 2-16:1) → H+ + S-adenosyl-L-homocysteine + phosphatidyl-N,N-dimethylethanolamine (1-16:1, 2-16:1)  (erm)
   Genes: A0A1D8PKM5
   Evidence: PMID 22345606

353. phosphatidyl-N,N-dimethylethanolamine methyltransferase (1-16:1, 2-16:1), ER membrane (r_2505), EC 2.1.1.17, 2.1.1.71
   S-adenosyl-L-methionine + phosphatidyl-N,N-dimethylethanolamine (1-16:1, 2-16:1) → H+ + S-adenosyl-L-homocysteine + phosphatidylcholine (1-16:1, 2-16:1)  (erm)
   Genes: A0A1D8PKM5
   Evidence: PMID 22345606

354. PC phospholipase B (1-16:1, 2-16:1), ER membrane (r_3023), EC 3.1.1.5
   H2O + phosphatidylcholine (1-16:1, 2-16:1) → H+ + palmitoleate + 1-acylglycerophosphocholine (16:1)  (erm)
   Genes: Q5A368
   Evidence: PMID 22345606

355. LPC phospholipase B (16:1), ER membrane (r_3031), EC 3.1.1.5
   H2O + 1-acylglycerophosphocholine (16:1) → H+ + palmitoleate + sn-glycero-3-phosphocholine  (erm)
   Genes: Q5A368
   Evidence: PMID 22345606

356. ethanolaminephosphotransferase (1-18:0, 2-16:1), ER membrane (r_2522), EC 2.7.8.1, 2.7.8.2
   diglyceride (1-18:0, 2-16:1) + CDP-ethanolamine → H+ + CMP + phosphatidylethanolamine (1-18:0, 2-16:1)  (erm)
   Genes: Q59M00
   Evidence: PMID 22345606

357. PE methyltransferase (1-18:0, 2-16:1), ER membrane (r_2490), EC 2.1.1.17, 2.1.1.71
   S-adenosyl-L-methionine + phosphatidylethanolamine (1-18:0, 2-16:1) → H+ + S-adenosyl-L-homocysteine + phosphatidyl-N-methylethanolamine (1-18:0, 2-16:1)  (erm)
   Genes: Q59LV5 or A0A1D8PKM5
   Evidence: PMID 22345606

358. phosphatidyl-N-methylethanolamine methyltransferase (1-18:0, 2-16:1), ER membrane (r_2498), EC 2.1.1.17, 2.1.1.71
   S-adenosyl-L-methionine + phosphatidyl-N-methylethanolamine (1-18:0, 2-16:1) → H+ + S-adenosyl-L-homocysteine + phosphatidyl-N,N-dimethylethanolamine (1-18:0, 2-16:1)  (erm)
   Genes: A0A1D8PKM5
   Evidence: PMID 22345606

359. phosphatidyl-N,N-dimethylethanolamine methyltransferase (1-18:0, 2-16:1), ER membrane (r_2506), EC 2.1.1.17, 2.1.1.71
   S-adenosyl-L-methionine + phosphatidyl-N,N-dimethylethanolamine (1-18:0, 2-16:1) → H+ + S-adenosyl-L-homocysteine + phosphatidylcholine (1-18:0, 2-16:1)  (erm)
   Genes: A0A1D8PKM5
   Evidence: PMID 22345606

360. PC phospholipase B (1-18:0, 2-16:1), ER membrane (r_3024), EC 3.1.1.5
   H2O + phosphatidylcholine (1-18:0, 2-16:1) → H+ + palmitoleate + 1-acylglycerophosphocholine (18:0)  (erm)
   Genes: Q5A368
   Evidence: PMID 22345606

361. LPC phospholipase B (18:0), ER membrane (r_3032), EC 3.1.1.5
   H2O + 1-acylglycerophosphocholine (18:0) → H+ + stearate + sn-glycero-3-phosphocholine  (erm)
   Genes: Q5A368
   Evidence: PMID 22345606

362. ethanolaminephosphotransferase (1-18:1, 2-16:1), ER membrane (r_2523), EC 2.7.8.1, 2.7.8.2
   diglyceride (1-18:1, 2-16:1) + CDP-ethanolamine → H+ + CMP + phosphatidylethanolamine (1-18:1, 2-16:1)  (erm)
   Genes: Q59M00
   Evidence: PMID 22345606

363. PE methyltransferase (1-18:1, 2-16:1), ER membrane (r_2491), EC 2.1.1.17, 2.1.1.71
   S-adenosyl-L-methionine + phosphatidylethanolamine (1-18:1, 2-16:1) → H+ + S-adenosyl-L-homocysteine + phosphatidyl-N-methylethanolamine (1-18:1, 2-16:1)  (erm)
   Genes: Q59LV5 or A0A1D8PKM5
   Evidence: PMID 22345606

364. phosphatidyl-N-methylethanolamine methyltransferase (1-18:1, 2-16:1), ER membrane (r_2499), EC 2.1.1.17, 2.1.1.71
   S-adenosyl-L-methionine + phosphatidyl-N-methylethanolamine (1-18:1, 2-16:1) → H+ + S-adenosyl-L-homocysteine + phosphatidyl-N,N-dimethylethanolamine (1-18:1, 2-16:1)  (erm)
   Genes: A0A1D8PKM5
   Evidence: PMID 22345606

365. phosphatidyl-N,N-dimethylethanolamine methyltransferase (1-18:1, 2-16:1), ER membrane (r_2507), EC 2.1.1.17, 2.1.1.71
   S-adenosyl-L-methionine + phosphatidyl-N,N-dimethylethanolamine (1-18:1, 2-16:1) → H+ + S-adenosyl-L-homocysteine + phosphatidylcholine (1-18:1, 2-16:1)  (erm)
   Genes: A0A1D8PKM5
   Evidence: PMID 22345606

366. PC phospholipase B (1-18:1, 2-16:1), ER membrane (r_3025), EC 3.1.1.5
   H2O + phosphatidylcholine (1-18:1, 2-16:1) → H+ + palmitoleate + 1-acylglycerophosphocholine (18:1)  (erm)
   Genes: Q5A368
   Evidence: PMID 22345606

367. LPC phospholipase B (18:1), ER membrane (r_3033), EC 3.1.1.5
   H2O + 1-acylglycerophosphocholine (18:1) → H+ + oleate + sn-glycero-3-phosphocholine  (erm)
   Genes: Q5A368
   Evidence: PMID 22345606

368. ethanolaminephosphotransferase (1-16:0, 2-18:1), ER membrane (r_2524), EC 2.7.8.1, 2.7.8.2
   diglyceride (1-16:0, 2-18:1) + CDP-ethanolamine → H+ + CMP + phosphatidylethanolamine (1-16:0, 2-18:1)  (erm)
   Genes: Q59M00
   Evidence: PMID 22345606

369. PE methyltransferase (1-16:0, 2-18:1), ER membrane (r_2492), EC 2.1.1.17, 2.1.1.71
   S-adenosyl-L-methionine + phosphatidylethanolamine (1-16:0, 2-18:1) → H+ + S-adenosyl-L-homocysteine + phosphatidyl-N-methylethanolamine (1-16:0, 2-18:1)  (erm)
   Genes: Q59LV5 or A0A1D8PKM5
   Evidence: PMID 22345606

370. phosphatidyl-N-methylethanolamine methyltransferase (1-16:0, 2-18:1), ER membrane (r_2500), EC 2.1.1.17, 2.1.1.71
   S-adenosyl-L-methionine + phosphatidyl-N-methylethanolamine (1-16:0, 2-18:1) → H+ + S-adenosyl-L-homocysteine + phosphatidyl-N,N-dimethylethanolamine (1-16:0, 2-18:1)  (erm)
   Genes: A0A1D8PKM5
   Evidence: PMID 22345606

371. phosphatidyl-N,N-dimethylethanolamine methyltransferase (1-16:0, 2-18:1), ER membrane (r_2508), EC 2.1.1.17, 2.1.1.71
   S-adenosyl-L-methionine + phosphatidyl-N,N-dimethylethanolamine (1-16:0, 2-18:1) → H+ + S-adenosyl-L-homocysteine + phosphatidylcholine (1-16:0, 2-18:1)  (erm)
   Genes: A0A1D8PKM5
   Evidence: PMID 22345606

372. PC phospholipase B (1-16:0, 2-18:1), ER membrane (r_3026), EC 3.1.1.5
   H2O + phosphatidylcholine (1-16:0, 2-18:1) → H+ + oleate + 1-acylglycerophosphocholine (16:0)  (erm)
   Genes: Q5A368
   Evidence: PMID 22345606

373. ethanolaminephosphotransferase (1-16:1, 2-18:1), ER membrane (r_2525), EC 2.7.8.1, 2.7.8.2
   diglyceride (1-16:1, 2-18:1) + CDP-ethanolamine → H+ + CMP + phosphatidylethanolamine (1-16:1, 2-18:1)  (erm)
   Genes: Q59M00
   Evidence: PMID 22345606

374. PE methyltransferase (1-16:1, 2-18:1), ER membrane (r_2493), EC 2.1.1.17, 2.1.1.71
   S-adenosyl-L-methionine + phosphatidylethanolamine (1-16:1, 2-18:1) → H+ + S-adenosyl-L-homocysteine + phosphatidyl-N-methylethanolamine (1-16:1, 2-18:1)  (erm)
   Genes: Q59LV5 or A0A1D8PKM5
   Evidence: PMID 22345606

375. phosphatidyl-N-methylethanolamine methyltransferase (1-16:1, 2-18:1), ER membrane (r_2501), EC 2.1.1.17, 2.1.1.71
   S-adenosyl-L-methionine + phosphatidyl-N-methylethanolamine (1-16:1, 2-18:1) → H+ + S-adenosyl-L-homocysteine + phosphatidyl-N,N-dimethylethanolamine (1-16:1, 2-18:1)  (erm)
   Genes: A0A1D8PKM5
   Evidence: PMID 22345606

376. phosphatidyl-N,N-dimethylethanolamine methyltransferase (1-16:1, 2-18:1), ER membrane (r_2509), EC 2.1.1.17, 2.1.1.71
   S-adenosyl-L-methionine + phosphatidyl-N,N-dimethylethanolamine (1-16:1, 2-18:1) → H+ + S-adenosyl-L-homocysteine + phosphatidylcholine (1-16:1, 2-18:1)  (erm)
   Genes: A0A1D8PKM5
   Evidence: PMID 22345606

377. PC phospholipase B (1-16:1, 2-18:1), ER membrane (r_3027), EC 3.1.1.5
   H2O + phosphatidylcholine (1-16:1, 2-18:1) → H+ + oleate + 1-acylglycerophosphocholine (16:1)  (erm)
   Genes: Q5A368
   Evidence: PMID 22345606

378. ethanolaminephosphotransferase (1-18:0, 2-18:1), ER membrane (r_2526), EC 2.7.8.1, 2.7.8.2
   diglyceride (1-18:0, 2-18:1) + CDP-ethanolamine → H+ + CMP + phosphatidylethanolamine (1-18:0, 2-18:1)  (erm)
   Genes: Q59M00
   Evidence: PMID 22345606

379. PE methyltransferase (1-18:0, 2-18:1), ER membrane (r_2494), EC 2.1.1.17, 2.1.1.71
   S-adenosyl-L-methionine + phosphatidylethanolamine (1-18:0, 2-18:1) → H+ + S-adenosyl-L-homocysteine + phosphatidyl-N-methylethanolamine (1-18:0, 2-18:1)  (erm)
   Genes: Q59LV5 or A0A1D8PKM5
   Evidence: PMID 22345606

380. phosphatidyl-N-methylethanolamine methyltransferase (1-18:0, 2-18:1), ER membrane (r_2502), EC 2.1.1.17, 2.1.1.71
   S-adenosyl-L-methionine + phosphatidyl-N-methylethanolamine (1-18:0, 2-18:1) → H+ + S-adenosyl-L-homocysteine + phosphatidyl-N,N-dimethylethanolamine (1-18:0, 2-18:1)  (erm)
   Genes: A0A1D8PKM5
   Evidence: PMID 22345606

381. phosphatidyl-N,N-dimethylethanolamine methyltransferase (1-18:0, 2-18:1), ER membrane (r_2510), EC 2.1.1.17, 2.1.1.71
   S-adenosyl-L-methionine + phosphatidyl-N,N-dimethylethanolamine (1-18:0, 2-18:1) → H+ + S-adenosyl-L-homocysteine + phosphatidylcholine (1-18:0, 2-18:1)  (erm)
   Genes: A0A1D8PKM5
   Evidence: PMID 22345606

382. PC phospholipase B (1-18:0, 2-18:1), ER membrane (r_3028), EC 3.1.1.5
   H2O + phosphatidylcholine (1-18:0, 2-18:1) → H+ + oleate + 1-acylglycerophosphocholine (18:0)  (erm)
   Genes: Q5A368
   Evidence: PMID 22345606

383. ethanolaminephosphotransferase (1-18:1, 2-18:1), ER membrane (r_2527), EC 2.7.8.1, 2.7.8.2
   diglyceride (1-18:1, 2-18:1) + CDP-ethanolamine → H+ + CMP + phosphatidylethanolamine (1-18:1, 2-18:1)  (erm)
   Genes: Q59M00
   Evidence: PMID 22345606

384. PE methyltransferase (1-18:1, 2-18:1), ER membrane (r_2495), EC 2.1.1.17, 2.1.1.71
   S-adenosyl-L-methionine + phosphatidylethanolamine (1-18:1, 2-18:1) → H+ + S-adenosyl-L-homocysteine + phosphatidyl-N-methylethanolamine (1-18:1, 2-18:1)  (erm)
   Genes: Q59LV5 or A0A1D8PKM5
   Evidence: PMID 22345606

385. phosphatidyl-N-methylethanolamine methyltransferase (1-18:1, 2-18:1), ER membrane (r_2503), EC 2.1.1.17, 2.1.1.71
   S-adenosyl-L-methionine + phosphatidyl-N-methylethanolamine (1-18:1, 2-18:1) → H+ + S-adenosyl-L-homocysteine + phosphatidyl-N,N-dimethylethanolamine (1-18:1, 2-18:1)  (erm)
   Genes: A0A1D8PKM5
   Evidence: PMID 22345606

386. phosphatidyl-N,N-dimethylethanolamine methyltransferase (1-18:1, 2-18:1), ER membrane (r_2511), EC 2.1.1.17, 2.1.1.71
   S-adenosyl-L-methionine + phosphatidyl-N,N-dimethylethanolamine (1-18:1, 2-18:1) → H+ + S-adenosyl-L-homocysteine + phosphatidylcholine (1-18:1, 2-18:1)  (erm)
   Genes: A0A1D8PKM5
   Evidence: PMID 22345606

387. PC phospholipase B (1-18:1, 2-18:1), ER membrane (r_3029), EC 3.1.1.5
   H2O + phosphatidylcholine (1-18:1, 2-18:1) → H+ + oleate + 1-acylglycerophosphocholine (18:1)  (erm)
   Genes: Q5A368
   Evidence: PMID 22345606

388. cholinephosphotransferase (1-16:0, 2-16:1), ER membrane (r_2528), EC 2.7.8.1, 2.7.8.2
   diglyceride (1-16:0, 2-16:1) + CDP-choline → H+ + CMP + phosphatidylcholine (1-16:0, 2-16:1)  (erm)
   Genes: Q59M00
   Evidence: PMID 22345606

389. cholinephosphotransferase (1-16:1, 2-16:1), ER membrane (r_2529), EC 2.7.8.1, 2.7.8.2
   diglyceride (1-16:1, 2-16:1) + CDP-choline → H+ + CMP + phosphatidylcholine (1-16:1, 2-16:1)  (erm)
   Genes: Q59M00
   Evidence: PMID 22345606

390. cholinephosphotransferase (1-18:0, 2-16:1), ER membrane (r_2530), EC 2.7.8.1, 2.7.8.2
   diglyceride (1-18:0, 2-16:1) + CDP-choline → H+ + CMP + phosphatidylcholine (1-18:0, 2-16:1)  (erm)
   Genes: Q59M00
   Evidence: PMID 22345606

391. cholinephosphotransferase (1-18:1, 2-16:1), ER membrane (r_2531), EC 2.7.8.1, 2.7.8.2
   diglyceride (1-18:1, 2-16:1) + CDP-choline → H+ + CMP + phosphatidylcholine (1-18:1, 2-16:1)  (erm)
   Genes: Q59M00
   Evidence: PMID 22345606

392. cholinephosphotransferase (1-16:0, 2-18:1), ER membrane (r_2532), EC 2.7.8.1, 2.7.8.2
   diglyceride (1-16:0, 2-18:1) + CDP-choline → H+ + CMP + phosphatidylcholine (1-16:0, 2-18:1)  (erm)
   Genes: Q59M00
   Evidence: PMID 22345606

393. cholinephosphotransferase (1-16:1, 2-18:1), ER membrane (r_2533), EC 2.7.8.1, 2.7.8.2
   diglyceride (1-16:1, 2-18:1) + CDP-choline → H+ + CMP + phosphatidylcholine (1-16:1, 2-18:1)  (erm)
   Genes: Q59M00
   Evidence: PMID 22345606

394. cholinephosphotransferase (1-18:0, 2-18:1), ER membrane (r_2534), EC 2.7.8.1, 2.7.8.2
   diglyceride (1-18:0, 2-18:1) + CDP-choline → H+ + CMP + phosphatidylcholine (1-18:0, 2-18:1)  (erm)
   Genes: Q59M00
   Evidence: PMID 22345606

395. cholinephosphotransferase (1-18:1, 2-18:1), ER membrane (r_2535), EC 2.7.8.1, 2.7.8.2
   diglyceride (1-18:1, 2-18:1) + CDP-choline → H+ + CMP + phosphatidylcholine (1-18:1, 2-18:1)  (erm)
   Genes: Q59M00
   Evidence: PMID 22345606

396. PC phospholipase D (1-16:0, 2-16:1), cell envelope (r_3104), EC 3.1.4.4
   H+ + phosphatidylcholine (1-16:0, 2-16:1) + H2O → choline + phosphatidate (1-16:0, 2-16:1)  (ce)
   Genes: A0A1D8PF62
   Evidence: PMID 22345606
   Note: model.S(600,1778) curated (PR #222)

397. PC phospholipase D (1-16:1, 2-16:1), cell envelope (r_3105), EC 3.1.4.4
   H+ + H2O + phosphatidylcholine (1-16:1, 2-16:1) → choline + phosphatidate (1-16:1, 2-16:1)  (ce)
   Genes: A0A1D8PF62
   Evidence: PMID 22345606
   Note: model.S(600,1779) curated (PR #222)

398. PC phospholipase D (1-18:0, 2-16:1), cell envelope (r_3106), EC 3.1.4.4
   H+ + H2O + phosphatidylcholine (1-18:0, 2-16:1) → choline + phosphatidate (1-18:0, 2-16:1)  (ce)
   Genes: A0A1D8PF62
   Evidence: PMID 22345606
   Note: model.S(600,1780) curated (PR #222)

399. PC phospholipase D (1-18:1, 2-16:1), cell envelope (r_3107), EC 3.1.4.4
   H+ + H2O + phosphatidylcholine (1-18:1, 2-16:1) → choline + phosphatidate (1-18:1, 2-16:1)  (ce)
   Genes: A0A1D8PF62
   Evidence: PMID 22345606
   Note: model.S(600,1781) curated (PR #222)

400. PC phospholipase D (1-16:0, 2-18:1), cell envelope (r_3108), EC 3.1.4.4
   H+ + H2O + phosphatidylcholine (1-16:0, 2-18:1) → choline + phosphatidate (1-16:0, 2-18:1)  (ce)
   Genes: A0A1D8PF62
   Evidence: PMID 22345606
   Note: model.S(600,1782) curated (PR #222)

401. PC phospholipase D (1-16:1, 2-18:1), cell envelope (r_3109), EC 3.1.4.4
   H+ + H2O + phosphatidylcholine (1-16:1, 2-18:1) → choline + phosphatidate (1-16:1, 2-18:1)  (ce)
   Genes: A0A1D8PF62
   Evidence: PMID 22345606
   Note: model.S(600,1783) curated (PR #222)

402. PC phospholipase D (1-18:0, 2-18:1), cell envelope (r_3110), EC 3.1.4.4
   H+ + H2O + phosphatidylcholine (1-18:0, 2-18:1) → choline + phosphatidate (1-18:0, 2-18:1)  (ce)
   Genes: A0A1D8PF62
   Evidence: PMID 22345606
   Note: model.S(600,1784) curated (PR #222)

403. PC phospholipase D (1-18:1, 2-18:1), cell envelope (r_3111), EC 3.1.4.4
   H+ + H2O + phosphatidylcholine (1-18:1, 2-18:1) → choline + phosphatidate (1-18:1, 2-18:1)  (ce)
   Genes: A0A1D8PF62
   Evidence: PMID 22345606
   Note: model.S(600,1785) curated (PR #222)

404. CTP:phosphatidate cytidyltransferase (r_4251), EC 2.7.7.41
   CTP + H+ + phosphatidate ⇌ diphosphate + CDP-diacylglycerol  (mitochondrion)
   Genes: A0A1D8PND1
   Note: added after new annotation (PR #142) | model.S(606,3616) curated (PR #222)

405. Putative esterase YMR210W (EC 3.1.1.-) (r_4309)
   H2O + 1-oleoyl-sn-glycerol → glycerol + H+ + oleate  (cytosol)
   Genes: Q59U61
   Note: added after new annotation (PR #142)

406. glycerol-3-phosphate dehydrogenase (fad) (r_0490), EC 1.1.5.3
   FAD + glycerol 3-phosphate + H+ → dihydroxyacetone phosphate + FADH2  (mitochondrion)
   Genes: A0A1D8PMP1
   Note: model.S(606,384) curated (PR #222)

407. glycerol-3-phosphate dehydrogenase (NAD) (r_0492), EC 1.1.1.8
   dihydroxyacetone phosphate + H+ + NADH → glycerol 3-phosphate + NAD  (mitochondrion)
   Genes: Q59W33